A KEGG organism pathway
Organism: Yersinia pestis Nepal516 (biovar Antiqua) (Prokaryotes > Bacteria > Enterobacteria > Yersinia) (part 2 of 2)
Genes are placed on KEGG's reference pathway by orthology. The organism may not use every step.

## Reaction sequence 10
2) Carbamoyl phosphate => N-Carbamoyl-L-aspartate. Carbamoyl phosphate + L-Aspartate <=> Orthophosphate + N-Carbamoyl-L-aspartate (R01397, EC 2.1.3.2). Catalysed by aspartate carbamoyltransferase catalytic subunit: YPN_3470; aspartate carbamoyltransferase regulatory subunit: YPN_3471.
3) N-Carbamoyl-L-aspartate => (S)-Dihydroorotate. (S)-Dihydroorotate + H2O <=> N-Carbamoyl-L-aspartate (R01993, EC 3.5.2.3). Catalysed by dihydroorotase: YPN_2042.
4) (S)-Dihydroorotate => Orotate. (S)-Dihydroorotate + Quinone <=> Orotate + Hydroquinone (R01868, EC 1.3.5.2). Catalysed by dihydroorotate dehydrogenase: YPN_2562.
5) Orotate + 5-Phospho-alpha-D-ribose 1-diphosphate => Orotidine 5'-phosphate. Orotidine 5'-phosphate + Diphosphate <=> Orotate + 5-Phospho-alpha-D-ribose 1-diphosphate (R01870, EC 2.4.2.10). Catalysed by orotate phosphoribosyltransferase: YPN_3805.
6) Orotidine 5'-phosphate => UMP. Orotidine 5'-phosphate <=> UMP + CO2 (R00965, EC 4.1.1.23). Catalysed by orotidine-5'-phosphate decarboxylase: YPN_1696.

## Reaction sequence 11
1) UMP <=> UDP. ATP + UMP <=> ADP + UDP (R00158, EC 2.7.4.22). Catalysed by uridylate kinase: YPN_2954.
2) UDP <=> UTP. ATP + UDP <=> ADP + UTP (R00156, EC 2.7.4.6). Catalysed by nucleoside-diphosphate kinase: YPN_1255.
3) UTP => CTP. ATP + UTP + Ammonia <=> ADP + Orthophosphate + CTP (R00571, EC 6.3.4.2). Catalysed by CTP synthase: YPN_0715. Alternatively: ATP + UTP + L-Glutamine + H2O <=> ADP + Orthophosphate + CTP + L-Glutamate (R00573, EC 6.3.4.2). Catalysed by CTP synthase: YPN_0715.
4) CTP <=> CDP. ATP + CDP <=> ADP + CTP (R00570, EC 2.7.4.6). Catalysed by nucleoside-diphosphate kinase: YPN_1255.

## Reaction sequence 12
1) L-Aspartate => Iminoaspartate. L-Aspartate + Oxygen <=> Iminoaspartate + Hydrogen peroxide (R00481, EC 1.4.3.16). Catalysed by L-aspartate oxidase: YPN_1198.
2) Iminoaspartate => Quinolinate. Quinolinate + 2 H2O + Orthophosphate <=> Iminoaspartate + Glycerone phosphate (R04292, EC 2.5.1.72). Catalysed by quinolinate synthase: YPN_2871.
3) Quinolinate => Nicotinate D-ribonucleotide. Nicotinate D-ribonucleotide + Diphosphate + CO2 <=> Quinolinate + 5-Phospho-alpha-D-ribose 1-diphosphate (R03348, EC 2.4.2.19). Catalysed by nicotinate-nucleotide pyrophosphorylase (carboxylating): YPN_0664.
4) Nicotinate D-ribonucleotide => Deamino-NAD+. ATP + Nicotinate D-ribonucleotide <=> Diphosphate + Deamino-NAD+ (R03005, EC 2.7.7.18). Catalysed by nicotinate-nucleotide adenylyltransferase: YPN_1092.
5) Deamino-NAD+ => NAD+. ATP + Deamino-NAD+ + L-Glutamine + H2O <=> AMP + Diphosphate + NAD+ + L-Glutamate (R00257, EC 6.3.5.1). Catalysed by NAD+ synthase (glutamine-hydrolysing): YPN_1225.

## Reaction sequence 13
1) L-Valine <=> 3-Methyl-2-oxobutanoic acid. L-Valine + 2-Oxoglutarate <=> 3-Methyl-2-oxobutanoic acid + L-Glutamate (R01214, EC 2.6.1.42). Catalysed by branched-chain amino acid aminotransferase: YPN_0068.
2) 3-Methyl-2-oxobutanoic acid => 2-Dehydropantoate. 5,10-Methylenetetrahydrofolate + 3-Methyl-2-oxobutanoic acid + H2O <=> Tetrahydrofolate + 2-Dehydropantoate (R01226, EC 2.1.2.11). Catalysed by 3-methyl-2-oxobutanoate hydroxymethyltransferase: YPN_0688.
3) 2-Dehydropantoate => (R)-Pantoate. (R)-Pantoate + NADP+ <=> 2-Dehydropantoate + NADPH + H+ (R02472, EC 1.1.1.169). Catalysed by 2-dehydropantoate 2-reductase: YPN_0917.
4) New starting compound: L-Aspartate => beta-Alanine. L-Aspartate <=> beta-Alanine + CO2 (R00489, EC 4.1.1.11). Catalysed by aspartate 1-decarboxylase: YPN_0686.
5) (R)-Pantoate + beta-Alanine => Pantothenate. ATP + (R)-Pantoate + beta-Alanine <=> AMP + Diphosphate + Pantothenate (R02473, EC 6.3.2.1). Catalysed by pantoate--beta-alanine ligase: YPN_0687.

## Reaction sequence 14
1) Pantothenate => D-4'-Phosphopantothenate. ATP + Pantothenate <=> ADP + D-4'-Phosphopantothenate (R03018, EC 2.7.1.33). Catalysed by type I pantothenate kinase: YPN_0207.
2) D-4'-Phosphopantothenate => (R)-4'-Phosphopantothenoyl-L-cysteine. CTP + D-4'-Phosphopantothenate + L-Cysteine <=> CMP + Diphosphate + (R)-4'-Phosphopantothenoyl-L-cysteine (R04231, EC 6.3.2.5). Catalysed by phosphopantothenoylcysteine decarboxylase / phosphopantothenate---cysteine ligase: YPN_3802.
3) (R)-4'-Phosphopantothenoyl-L-cysteine => Pantetheine 4'-phosphate. (R)-4'-Phosphopantothenoyl-L-cysteine <=> Pantetheine 4'-phosphate + CO2 (R03269, EC 4.1.1.36). Catalysed by phosphopantothenoylcysteine decarboxylase / phosphopantothenate---cysteine ligase: YPN_3802.
4) Pantetheine 4'-phosphate => Dephospho-CoA. ATP + Pantetheine 4'-phosphate <=> Diphosphate + Dephospho-CoA (R03035, EC 2.7.7.3). Catalysed by pantetheine-phosphate adenylyltransferase: YPN_3797.
5) Dephospho-CoA => CoA. ATP + Dephospho-CoA <=> ADP + CoA (R00130, EC 2.7.1.24). Catalysed by dephospho-CoA kinase: YPN_0659.

## Reaction sequence 15
1) Pimeloyl-[acyl-carrier protein] => 8-Amino-7-oxononanoate. Pimeloyl-[acyl-carrier protein] + L-Alanine <=> 8-Amino-7-oxononanoate + Acyl-carrier protein + CO2 (R10124, EC 2.3.1.47). Catalysed by 8-amino-7-oxononanoate synthase: YPN_2849.
2) New starting compound: Pimeloyl-CoA => 8-Amino-7-oxononanoate. Pimeloyl-CoA + L-Alanine <=> 8-Amino-7-oxononanoate + CoA + CO2 (R03210, EC 2.3.1.47). Catalysed by 8-amino-7-oxononanoate synthase: YPN_2849.
3) 8-Amino-7-oxononanoate => 7,8-Diaminononanoate. S-Adenosyl-L-methionine + 8-Amino-7-oxononanoate <=> S-Adenosyl-4-methylthio-2-oxobutanoate + 7,8-Diaminononanoate (R03231, EC 2.6.1.62). Catalysed by adenosylmethionine---8-amino-7-oxononanoate aminotransferase: YPN_2851.
4) 7,8-Diaminononanoate => Dethiobiotin. ATP + 7,8-Diaminononanoate + CO2 <=> ADP + Orthophosphate + Dethiobiotin (R03182, EC 6.3.3.3). Catalysed by dethiobiotin synthetase: YPN_1741, YPN_2847.
5) Dethiobiotin => Biotin. Dethiobiotin + Sulfur donor + 2 S-Adenosyl-L-methionine + 2 e- + 2 H+ <=> Biotin + 2 L-Methionine + 2 5'-Deoxyadenosine (R01078, EC 2.8.1.6). Catalysed by biotin synthase: YPN_2850.

## Reaction sequence 16
1) GTP => (8S)-3',8-Cyclo-7,8-dihydroguanosine 5'-triphosphate. GTP + S-Adenosyl-L-methionine + Reduced acceptor <=> (8S)-3',8-Cyclo-7,8-dihydroguanosine 5'-triphosphate + 5'-Deoxyadenosine + L-Methionine + Acceptor (R09394, EC 4.1.99.22). Catalysed by GTP 3',8-cyclase: YPN_2842.
2) (8S)-3',8-Cyclo-7,8-dihydroguanosine 5'-triphosphate => Precursor Z. (8S)-3',8-Cyclo-7,8-dihydroguanosine 5'-triphosphate + H2O <=> Precursor Z + Diphosphate (R11372, EC 4.6.1.17). Catalysed by cyclic pyranopterin monophosphate synthase: YPN_2841.
3) Precursor Z => Molybdopterin. Precursor Z + 2 Thiocarboxy-[sulfur-carrier protein] <=> Molybdopterin + 2 Sulfur-carrier protein (R09395, EC 2.8.1.12). Catalysed by molybdopterin synthase catalytic subunit: YPN_2839.
4) Molybdopterin => Adenylated molybdopterin. ATP + Molybdopterin <=> Diphosphate + Adenylated molybdopterin (R09726, EC 2.7.7.75). Catalysed by molybdopterin adenylyltransferase: YPN_0337.
5) Adenylated molybdopterin => Molybdoenzyme molybdenum cofactor. Adenylated molybdopterin + Molybdate <=> Molybdoenzyme molybdenum cofactor + AMP + H2O (R09735, EC 2.10.1.1). Catalysed by molybdopterin molybdotransferase: YPN_2483.

## Reaction sequence 17
1) IMP => N6-(1,2-Dicarboxyethyl)-AMP. GTP + IMP + L-Aspartate <=> GDP + Orthophosphate + N6-(1,2-Dicarboxyethyl)-AMP (R01135, EC 6.3.4.4). Catalysed by adenylosuccinate synthase: YPN_3293.
2) N6-(1,2-Dicarboxyethyl)-AMP => AMP. N6-(1,2-Dicarboxyethyl)-AMP <=> Fumarate + AMP (R01083, EC 4.3.2.2). Catalysed by adenylosuccinate lyase: YPN_1995.
3) AMP => ADP. ATP + AMP <=> 2 ADP (R00127, EC 2.7.4.3). Catalysed by adenylate kinase: YPN_0971.
4) ADP => ATP. ATP + NDP <=> ADP + Nucleoside triphosphate (R00331, EC 2.7.4.6). Catalysed by nucleoside-diphosphate kinase: YPN_1255.

## Reaction sequence 18
1) Octanoyl-[acp] => [Lipoyl-carrier protein E2]-N6-octanoyl-L-lysine. Octanoyl-[acp] + Lipoyl-carrier protein E2 <=> [Lipoyl-carrier protein E2]-N6-octanoyl-L-lysine + Acyl-carrier protein (R12427, EC 2.3.1.181). Catalysed by lipoyl(octanoyl) transferase: YPN_1084.
2) [Lipoyl-carrier protein E2]-N6-octanoyl-L-lysine => Enzyme N6-(dihydrolipoyl)lysine. [Lipoyl-carrier protein E2]-N6-octanoyl-L-lysine + [Fe-S] cluster scaffold protein carrying a [4Fe-4S]2+ cluster + 2 S-Adenosyl-L-methionine + 2 Reduced [2Fe-2S] ferredoxin + 8 H+ <=> Enzyme N6-(dihydrolipoyl)lysine + [Fe-S] cluster scaffold protein + 2 Hydrogen sulfide + 4 Fe2+ + 2 L-Methionine + 2 5'-Deoxyadenosine + 2 Oxidized [2Fe-2S] ferredoxin (R12423, EC 2.8.1.8). Catalysed by lipoyl synthase: YPN_1083.
3) From the substrate of step 1: Octanoyl-[acp] => [Glycine cleavage system H]-N6-octanoyl-L-lysine. Octanoyl-[acp] + Glycine cleavage system H <=> [Glycine cleavage system H]-N6-octanoyl-L-lysine + Acyl-carrier protein (R12428, EC 2.3.1.181). Catalysed by lipoyl(octanoyl) transferase: YPN_1084.
4) [Glycine cleavage system H]-N6-octanoyl-L-lysine => Dihydrolipoylprotein. [Glycine cleavage system H]-N6-octanoyl-L-lysine + [Fe-S] cluster scaffold protein carrying a [4Fe-4S]2+ cluster + 2 S-Adenosyl-L-methionine + 2 Reduced [2Fe-2S] ferredoxin + 8 H+ <=> Dihydrolipoylprotein + [Fe-S] cluster scaffold protein + 2 Hydrogen sulfide + 4 Fe2+ + 2 L-Methionine + 2 5'-Deoxyadenosine + 2 Oxidized [2Fe-2S] ferredoxin (R12424, EC 2.8.1.8). Catalysed by lipoyl synthase: YPN_1083.

## Reaction sequence 19
1) L-Glutamate => gamma-L-Glutamyl-L-cysteine. ATP + L-Glutamate + L-Cysteine <=> ADP + Orthophosphate + gamma-L-Glutamyl-L-cysteine (R00894, EC 6.3.2.2). Catalysed by glutamate---cysteine ligase: YPN_0793.
2) gamma-L-Glutamyl-L-cysteine => Glutathione. ATP + gamma-L-Glutamyl-L-cysteine + Glycine <=> ADP + Orthophosphate + Glutathione (R00497, EC 6.3.2.3). Catalysed by glutathione synthase: YPN_3132.

## Reaction sequence 20 (genes listed for only part of it)
1) Malonyl-[acyl-carrier protein] => Malonyl-[acp] methyl ester. S-Adenosyl-L-methionine + Malonyl-[acyl-carrier protein] <=> S-Adenosyl-L-homocysteine + Malonyl-[acp] methyl ester (R09543, EC 2.1.1.197). Catalysed by malonyl-CoA O-methyltransferase: YPN_2848.
2) Malonyl-[acp] methyl ester => 3-Ketoglutaryl-[acp] methyl ester. Malonyl-[acp] methyl ester + Malonyl-[acyl-carrier protein] <=> 3-Ketoglutaryl-[acp] methyl ester + CO2 + Acyl-carrier protein (R10115, EC 2.3.1.179, 2.3.1.41). Catalysed by 3-oxoacyl-[acyl-carrier-protein] synthase I: YPN_2189, YPN_2523; 3-oxoacyl-[acyl-carrier-protein] synthase II: YPN_2028, YPN_2552.
3) 3-Ketoglutaryl-[acp] methyl ester => 3-Hydroxyglutaryl-[acp] methyl ester. 3-Ketoglutaryl-[acp] methyl ester + NADPH + H+ <=> 3-Hydroxyglutaryl-[acp] methyl ester + NADP+ (R10116, EC 1.1.1.100). Catalysed by 3-oxoacyl-[acyl-carrier protein] reductase: YPN_2030, YPN_2522.
4) 3-Hydroxyglutaryl-[acp] methyl ester => Enoylglutaryl-[acp] methyl ester. 3-Hydroxyglutaryl-[acp] methyl ester <=> Enoylglutaryl-[acp] methyl ester + H2O (R10117, EC 4.2.1.59). Catalysed by 3-hydroxyacyl-[acyl-carrier-protein] dehydratase: YPN_2524, YPN_2945.
5) Enoylglutaryl-[acp] methyl ester => Glutaryl-[acp] methyl ester. Reaction R10118. No gene is listed for this step.
6) Glutaryl-[acp] methyl ester => 3-Ketopimeloyl-[acp] methyl ester. Glutaryl-[acp] methyl ester + Malonyl-[acyl-carrier protein] <=> 3-Ketopimeloyl-[acp] methyl ester + CO2 + Acyl-carrier protein (R10119, EC 2.3.1.179, 2.3.1.41). Catalysed by 3-oxoacyl-[acyl-carrier-protein] synthase I: YPN_2189, YPN_2523; 3-oxoacyl-[acyl-carrier-protein] synthase II: YPN_2028, YPN_2552.
7) 3-Ketopimeloyl-[acp] methyl ester => 3-Hydroxypimeloyl-[acp] methyl ester. 3-Ketopimeloyl-[acp] methyl ester + NADPH + H+ <=> 3-Hydroxypimeloyl-[acp] methyl ester + NADP+ (R10120, EC 1.1.1.100). Catalysed by 3-oxoacyl-[acyl-carrier protein] reductase: YPN_2030, YPN_2522.
8) 3-Hydroxypimeloyl-[acp] methyl ester => Enoylpimeloyl-[acp] methyl ester. 3-Hydroxypimeloyl-[acp] methyl ester <=> Enoylpimeloyl-[acp] methyl ester + H2O (R10121, EC 4.2.1.59). Catalysed by 3-hydroxyacyl-[acyl-carrier-protein] dehydratase: YPN_2524, YPN_2945.
9) Enoylpimeloyl-[acp] methyl ester => Pimeloyl-[acyl-carrier protein] methyl ester. Reaction R10122. No gene is listed for this step.
10) Pimeloyl-[acyl-carrier protein] methyl ester => Pimeloyl-[acyl-carrier protein]. Pimeloyl-[acyl-carrier protein] methyl ester + H2O <=> Pimeloyl-[acyl-carrier protein] + Methanol (R09725, EC 3.1.1.85). Catalysed by pimeloyl-[acyl-carrier protein] methyl ester esterase: YPN_3936.

## Reaction sequence 21 (genes listed for only part of it)
1) Tetrahydrofolate => 5,10-Methylenetetrahydrofolate. 5,10-Methylenetetrahydrofolate + Glycine + H2O <=> Tetrahydrofolate + L-Serine (R00945, EC 2.1.2.1). Catalysed by glycine hydroxymethyltransferase: YPN_1232.
2) 5,10-Methylenetetrahydrofolate <=> 5,10-Methenyltetrahydrofolate. 5,10-Methylenetetrahydrofolate + NADP+ <=> 5,10-Methenyltetrahydrofolate + NADPH (R01220, EC 1.5.1.5). Catalysed by methylenetetrahydrofolate dehydrogenase (NADP+) / methenyltetrahydrofolate cyclohydrolase: YPN_1020.
3) 5,10-Methenyltetrahydrofolate <=> 10-Formyltetrahydrofolate. 5,10-Methenyltetrahydrofolate + H2O <=> 10-Formyltetrahydrofolate + H+ (R01655, EC 3.5.4.9). Catalysed by methylenetetrahydrofolate dehydrogenase (NADP+) / methenyltetrahydrofolate cyclohydrolase: YPN_1020.
4) 10-Formyltetrahydrofolate => Tetrahydrofolate. Reaction R00943. No gene is listed for this step.

## Further reactions
- Hydrogenobyrinate a,c diamide => Cob(II)yrinate a,c diamide. Hydrogenobyrinate a,c diamide + Cobalt ion + ATP + H2O <=> Cob(II)yrinate a,c diamide + Orthophosphate + ADP + H+ (R05227, EC 6.6.1.2). Catalysed by cobaltochelatase CobS: YPN_MT0060.
- Cob(II)yrinate a,c diamide => Adenosyl cobyrinate a,c diamide. 2 ATP + 2 Cob(II)yrinate a,c diamide + [Reduced NADPH---hemoprotein reductase] <=> 2 Triphosphate + 2 Adenosyl cobyrinate a,c diamide + [Oxidized NADPH---hemoprotein reductase] (R12184, EC 2.5.1.17). Catalysed by cob(I)alamin adenosyltransferase: YPN_1681.
- Coproporphyrin III => Fe-coproporphyrin III. Fe-coproporphyrin III + 2 H+ <=> Coproporphyrin III + Fe2+ (R11329, EC 4.99.1.9). Catalysed by protoporphyrin/coproporphyrin ferrochelatase: YPN_0972.
- D-Fructose 6-phosphate => D-Mannose 6-phosphate. D-Mannose 6-phosphate <=> D-Fructose 6-phosphate (R00772, EC 5.3.1.8). Catalysed by mannose-6-phosphate isomerase: YPN_1735.
- D-Glucose 1-phosphate => UDP-glucose. UTP + D-Glucose 1-phosphate <=> Diphosphate + UDP-glucose (R00289, EC 2.7.7.9). Catalysed by UTP--glucose-1-phosphate uridylyltransferase: YPN_2440, YPN_2441.
- UDP-glucose => UDP-glucuronate. UDP-glucose + H2O + 2 NAD+ <=> UDP-glucuronate + 2 NADH + 2 H+ (R00286, EC 1.1.1.22). Catalysed by UDPglucose 6-dehydrogenase: YPN_1641.
- Thiamin monophosphate => Thiamine. Thiamin monophosphate + H2O <=> Thiamine + Orthophosphate (R02135, EC 3.1.3.1). Catalysed by alkaline phosphatase: YPN_1759.
- 8-Amino-7-(carboxyamino)nonanoate => Dethiobiotin. 8-Amino-7-(carboxyamino)nonanoate + ATP <=> Dethiobiotin + ADP + Orthophosphate (R12934, EC 6.3.3.3). Catalysed by dethiobiotin synthetase: YPN_1741, YPN_2847.
- Chorismate => 4-Amino-4-deoxychorismate. Chorismate + L-Glutamine <=> 4-Amino-4-deoxychorismate + L-Glutamate (R01716, EC 2.6.1.85). Catalysed by para-aminobenzoate synthetase component II: YPN_3895; para-aminobenzoate synthetase component I: YPN_2350.
- 4-Amino-4-deoxychorismate => 4-Aminobenzoate. 4-Amino-4-deoxychorismate <=> 4-Aminobenzoate + Pyruvate (R05553, EC 4.1.3.38). Catalysed by 4-amino-4-deoxychorismate lyase: YPN_2026.
- Phylloquinone => Phylloquinol. Phylloquinone + NADH + H+ <=> Phylloquinol + NAD+ (R03816, EC 1.6.5.2). Catalysed by NAD(P)H dehydrogenase (quinone): YPN_2266; NAD(P)H dehydrogenase (quinone): YPN_1986.
- Heme => Heme O. Heme + H2O + trans,trans-Farnesyl diphosphate <=> Heme O + Diphosphate (R07411, EC 2.5.1.141). Catalysed by heme o synthase: YPN_0923.
- GTP => 7,8-Dihydroneopterin 3'-triphosphate. GTP + H2O <=> 7,8-Dihydroneopterin 3'-triphosphate + Formate (R00424, EC 3.5.4.16). Catalysed by GTP cyclohydrolase IA: YPN_2474.
- 7,8-Dihydroneopterin 3'-triphosphate => 6-Pyruvoyltetrahydropterin. 7,8-Dihydroneopterin 3'-triphosphate <=> 6-Pyruvoyltetrahydropterin + Triphosphate (R04286, EC 4.2.3.12). Catalysed by 6-pyruvoyltetrahydropterin/6-carboxytetrahydropterin synthase: YPN_0719.
- 4-Methyl-5-(2-phosphooxyethyl)thiazole + 4-Amino-5-hydroxymethyl-2-methylpyrimidine diphosphate => Thiamin monophosphate. 4-Amino-5-hydroxymethyl-2-methylpyrimidine diphosphate + 4-Methyl-5-(2-phosphooxyethyl)thiazole <=> Diphosphate + Thiamin monophosphate (R03223, EC 2.5.1.3). Catalysed by thiamine-phosphate pyrophosphorylase: YPN_0226.
- Menaquinone => Menaquinol. Menaquinone + H+ + NADH <=> Menaquinol + NAD+ (R02964, EC 1.6.5.2). Catalysed by NAD(P)H dehydrogenase (quinone): YPN_2266; NAD(P)H dehydrogenase (quinone): YPN_1986.
- NAD+ => NADP+. ATP + NAD+ <=> ADP + NADP+ (R00104, EC 2.7.1.23). Catalysed by NAD+ kinase: YPN_2892.
- Dihydrofolate <=> Folate. Dihydrofolate + NAD+ <=> Folate + NADH + H+ (R02235, EC 1.5.1.3). Catalysed by dihydrofolate reductase: YPN_0359.
- Folate => Tetrahydrofolate. Tetrahydrofolate + 2 NAD+ <=> Folate + 2 NADH + 2 H+ (R00937, EC 1.5.1.3). Catalysed by dihydrofolate reductase: YPN_0359.
- Tetrahydrofolate <=> THF-L-glutamate. ATP + Tetrahydrofolate + L-Glutamate <=> ADP + Orthophosphate + THF-L-glutamate (R00942, EC 6.3.2.17). Catalysed by dihydrofolate synthase / folylpolyglutamate synthase: YPN_2178.
- Folate => Tetrahydrofolate. Tetrahydrofolate + 2 NADP+ <=> Folate + 2 NADPH + 2 H+ (R00940, EC 1.5.1.3). Catalysed by dihydrofolate reductase: YPN_0359.
- Dihydrofolate <=> Folate. Dihydrofolate + NADP+ <=> Folate + NADPH + H+ (R02236, EC 1.5.1.3). Catalysed by dihydrofolate reductase: YPN_0359.
- 4-Amino-5-hydroxymethyl-2-methylpyrimidine => 4-Amino-2-methyl-5-(phosphooxymethyl)pyrimidine. ATP + 4-Amino-5-hydroxymethyl-2-methylpyrimidine <=> ADP + 4-Amino-2-methyl-5-(phosphooxymethyl)pyrimidine (R03471, EC 2.7.1.49). Catalysed by hydroxymethylpyrimidine/phosphomethylpyrimidine kinase: YPN_1278.
- Enzyme N6-(dihydrolipoyl)lysine <=> Enzyme N6-(lipoyl)lysine. Enzyme N6-(dihydrolipoyl)lysine + NAD+ <=> Enzyme N6-(lipoyl)lysine + NADH + H+ (R07618, EC 1.8.1.4). Catalysed by dihydrolipoyl dehydrogenase: YPN_0050, YPN_0671.
- Pyridoxal <=> Pyridoxal phosphate. ATP + Pyridoxal <=> ADP + Pyridoxal phosphate (R00174, EC 2.7.1.35). Catalysed by pyridoxine kinase: YPN_1825.
- L-Methionine => S-Adenosyl-L-methionine. Orthophosphate + Diphosphate + S-Adenosyl-L-methionine <=> ATP + L-Methionine + H2O (R00177, EC 2.5.1.6). Catalysed by S-adenosylmethionine synthetase: YPN_3127.
- Nicotinamide => Nicotinate. Nicotinamide + H2O <=> Nicotinate + Ammonia (R01268, EC 3.5.1.19). Catalysed by nicotinamidase/pyrazinamidase: YPN_1626.
- Nicotinate => Nicotinate D-ribonucleotide. Nicotinate D-ribonucleotide + Diphosphate + ADP + Orthophosphate <=> Nicotinate + 5-Phospho-alpha-D-ribose 1-diphosphate + ATP + H2O + H+ (R01724, EC 6.3.4.21). Catalysed by nicotinate phosphoribosyltransferase: YPN_2564.
- Cob(I)alamin => Cobamide coenzyme. ATP + Cob(I)alamin <=> Triphosphate + Cobamide coenzyme (R01492, EC 2.5.1.17). Catalysed by cob(I)alamin adenosyltransferase: YPN_1681.
- Pyridoxine <=> Pyridoxine phosphate. ATP + Pyridoxine <=> ADP + Pyridoxine phosphate (R01909, EC 2.7.1.35). Catalysed by pyridoxine kinase: YPN_1825.
- L-Cysteine => [Enzyme]-S-sulfanylcysteine. [Enzyme]-cysteine + L-Cysteine <=> [Enzyme]-S-sulfanylcysteine + L-Alanine (R07460, EC 2.8.1.7). Catalysed by cysteine desulfurase: YPN_1241, YPN_1607.
- Octanoic acid => [Lipoyl-carrier protein E2]-N6-octanoyl-L-lysine. ATP + Octanoic acid + Lipoyl-carrier protein E2 <=> [Lipoyl-carrier protein E2]-N6-octanoyl-L-lysine + AMP + Diphosphate (R12429, EC 6.3.1.20). Catalysed by lipoate---protein ligase: YPN_1868.
- 7,8-Dihydrobiopterin => Tetrahydrobiopterin. Tetrahydrobiopterin + NADP+ <=> 7,8-Dihydrobiopterin + NADPH + H+ (R11765, EC 1.5.1.3). Catalysed by dihydrofolate reductase: YPN_0359.
- THF-polyglutamate <=> THF-polyglutamate. ATP + THF-polyglutamate(n) + L-Glutamate <=> ADP + Orthophosphate + THF-polyglutamate(n+1) (R04241, EC 6.3.2.17). Catalysed by dihydrofolate synthase / folylpolyglutamate synthase: YPN_2178.

## Other genes on the map
- YPN_0610: lipid carrier protein [K24843]

Name of this pathway: Biosynthesis of cofactors - Yersinia pestis Nepal516 (biovar Antiqua)
KEGG pathway ypn01240

## Modules complete in this genome
- Riboflavin biosynthesis, plants and bacteria, GTP => riboflavin/FMN/FAD (M00125)
- Tetrahydrofolate biosynthesis, GTP => THF (M00126)
- Thiamine biosynthesis, prokaryotes, AIR (+ DXP/tyrosine) => TMP/TPP (M00127)
- Adenine ribonucleotide biosynthesis, IMP => ADP,ATP (M00049)
- De novo pyrimidine biosynthesis, glutamine (+ PRPP) => UMP (M00051)
- Pyrimidine ribonucleotide biosynthesis, UMP => UDP/UTP,CDP/CTP (M00052)
- NAD biosynthesis, aspartate => quinolinate => NAD (M00115)
- Menaquinone biosynthesis, chorismate (+ polyprenyl-PP) => menaquinol (M00116)
- Ubiquinone biosynthesis, prokaryotes, chorismate (+ polyprenyl-PP) => ubiquinol (M00117)
- Glutathione biosynthesis, glutamate => glutathione (M00118)
- Pantothenate biosynthesis, valine/L-aspartate => pantothenate (M00119)
- Coenzyme A biosynthesis, pantothenate => CoA (M00120)
- Heme biosynthesis, plants and bacteria, glutamate => heme (M00121)
- Biotin biosynthesis, pimeloyl-ACP/CoA => biotin (M00123)
- Pyridoxal phosphate biosynthesis, erythrose-4P => pyridoxal-P (M00124)
- Siroheme biosynthesis, glutamyl-tRNA => siroheme (M00846)
- Lipoic acid biosynthesis, plants and bacteria, octanoyl-ACP => dihydrolipoyl-E2/H (M00881)
- Molybdenum cofactor biosynthesis, GTP => molybdenum cofactor (M00880)
- Ubiquinone biosynthesis, O2-independent, prokaryotes, chorismate (+ polyprenyl-PP) => ubiquinol (M00989)
